BiGGr 562_33717: Murein Recycling
Organism: Escherichia coli (genome 562.33717)
5 reactions and 5 genes.
The model file names no subsystems; reactions are grouped by the subsystem or pathway that their identifiers have in BiGG, VMH, KEGG or MetaCyc, so a group may be only a fragment of its pathway.

reaction | equation | compartment | EC | gene rule | PMID
N-acetylglucosamine kinase | N-acetyl-D-glucosamine + ATP(4-) → N-acetyl-D-glucosamine 6-phosphate(2-) + ADP(3-) + hydron | cytosol | 2.7.1.59 | GPCPAJDF_02630 | -
L-alanyl-gamma-glutamate epimerase | L-alanyl-D-glutamate(1-) ⇌ L-alanyl-L-glutamate(1-) | cytosol | 5.1.1.20 | GPCPAJDF_02420 | -
L-alanyl-gamma-L-glutamate peptidase | L-alanyl-L-glutamate(1-) + H2O → L-alanine + L-glutamate(1-) | cytosol | 3.4.13.18 | GPCPAJDF_03481 | -
1,6-anhydrous-N-Acetylmuramate kinase | 1,6-anhydro-N-acetyl-beta-muramate + ATP(4-) + H2O → N-acetyl-beta-muramate 6-phosphate + ADP(3-) + hydron | cytosol | - | GPCPAJDF_02103 | -
D-alanine-D-alanine dipeptidase | D-alanyl-D-alanine zwitterion + H2O → 2 D-alanine | cytosol | 3.4.13.22 | GPCPAJDF_02256 | -